Branched-Chain Amino Acid Biosynthesis in Nocardia farcinica IFM 10152
Subsystem of Nocardia_farcinica_IFM_10152_SEED_model (yw595/SEED), a genome-scale metabolic model of Nocardia farcinica IFM 10152. It holds 13 reactions and 13 genes.

1. L-threonine ammonia-lyase, EC 4.3.1.19
   L-Threonine -> NH3 + 2-Oxobutyrate  (cytosol)
   Genes: (peg.1334) or (peg.1818)

2. (S)-2-Aceto-2-hydroxybutanoate pyruvate-lyase (carboxylating), EC 2.2.1.6
   2-Oxobutyrate + 2-Hydroxyethyl-ThPP <-> TPP + 2-Aceto-2-hydroxybutanoate  (cytosol)
   Genes: (peg.2946) or (peg.4079 and peg.4080)

3. 2-Acetolactate pyruvate-lyase (carboxylating), EC 2.2.1.6
   TPP + ALCTT <-> Pyruvate + 2-Hydroxyethyl-ThPP  (cytosol)
   Genes: (peg.2946) or (peg.4079 and peg.4080)

4. (S)-2-Aceto-2-hydroxybutanoate:NADP+ oxidoreductase (isomerizing), EC 1.1.1.86
   2-Aceto-2-hydroxybutanoate <-> (R)-3-Hydroxy-3-methyl-2-oxopentanoate  (cytosol)
   Genes: peg.4078

5. (R)-2,3-Dihydroxy-3-methylpentanoate:NADP+ oxidoreductase, EC 1.1.1.86
   NADP + 2,3-Dihydroxy-3-methylvalerate <-> NADPH + H+ + (R)-3-Hydroxy-3-methyl-2-oxopentanoate  (cytosol)
   Genes: peg.4078

6. (R)-2,3-Dihydroxy-3-methylbutanoate:NADP+ oxidoreductase, EC 1.1.1.86
   NADP + 2,3-Dihydroxy-isovalerate <-> NADPH + H+ + 2-Oxo-3-hydroxyisovalerate  (cytosol)
   Genes: peg.4078

7. 2-Acetolactate methylmutase, EC 5.4.99.3
   ALCTT <-> 2-Oxo-3-hydroxyisovalerate  (cytosol)
   Genes: peg.4078

8. 2,3-Dihydroxy-3-methylbutanoate hydro-lyase, EC 4.2.1.9
   2,3-Dihydroxy-isovalerate -> H2O + 3-Methyl-2-oxobutanoate  (cytosol)
   Genes: (peg.1205) or (peg.2350) or (peg.4082)

9. 3-Carboxy-3-hydroxy-4-methylpentanoate 3-methyl-2-oxobutanoate-lyase, EC 4.1.3.12
   H2O + Acetyl-CoA + 3-Methyl-2-oxobutanoate -> CoA + H+ + 2-Isopropylmalate  (cytosol)
   Genes: peg.379

10. 2-Isopropylmalate hydro-lyase, EC 4.2.1.33
   2-Isopropylmalate <-> H2O + 2-Isopropylmaleate  (cytosol)
   Genes: peg.4060 and peg.4061

11. 3-Isopropylmalate hydro-lyase, EC 4.2.1.33
   3-Isopropylmalate <-> H2O + 2-Isopropylmaleate  (cytosol)
   Genes: peg.4060 and peg.4061

12. (R)-2,3-Dihydroxy-3-methylpentanoate hydro-lyase, EC 4.2.1.9
   2,3-Dihydroxy-3-methylvalerate -> H2O + 3MOP  (cytosol)
   Genes: (peg.1205) or (peg.2350) or (peg.4082)

13. 3-Isopropylmalate:NAD+ oxidoreductase, EC 1.1.1.85
   NAD + 3-Isopropylmalate <-> NADH + H+ + 2-isopropyl-3-oxosuccinate  (cytosol)
   Genes: peg.4069

Genes: peg.4060, peg.4061, peg.379, peg.4078, peg.1334, peg.1818, peg.1205, peg.2350, peg.4082, peg.2946, peg.4079, peg.4080, peg.4069